One subsystem of SRR9205944.asm1 (Gibbons-Lab/2021_microbiome_course_data), a genome-scale metabolic model of an organism or community that the file does not name: 3 reactions and 2 genes.
The model file names no subsystems; reactions are grouped by the subsystem or pathway that their identifiers have in BiGG, VMH, KEGG or MetaCyc, so a group may be only a fragment of its pathway.

reaction | equation | compartment | EC | gene rule | PMID
Amidase | Acetamide + H2O → Acetate + Ammonium | cytosol | 3.5.1.4 | k141_36_273 | -
Choline dehydrogenase | Choline + NAD+ → Betaine aldehyde + H+ + NADH | cytosol | 1.1.1.1 | k141_9_196 | -
NH4OH dissociation | H+ + Ammonium hydroxide ⇌ H2O + Ammonium | cytosol | - | - | -

Genes: k141_36_273, k141_9_196

Subsystem: Other Amino Acid Metabolism